One subsystem of AGORA2 Enterococcus faecium VAN 476, a genome-scale metabolic model of Enterococcus faecium VAN 476, version 2.01: 18 reactions and 3 genes.

reaction | equation | compartment | EC | gene rule | PMID
Hydrolysis of L-alanyl-L-aspartate | L-alanyl-L-aspartate + H2O <=> L-alanine + L-aspartate | cytosol | 3.4.11.23 | WOY_RS14970 or WOY_RS15205 or WOY_RS13315 | -
Hydrolysis of L-alanyl-L-glutamine | L-alanyl-L-glutamine + H2O <=> L-alanine + L-glutamine | cytosol | 3.4.11.23 | WOY_RS14970 or WOY_RS15205 or WOY_RS13315 | -
Hydrolysis of L-alanyl-L-glutamate | L-alanyl-L-glutamate + H2O <=> L-alanine + L-glutamate | cytosol | 3.4.11.23 | WOY_RS14970 or WOY_RS15205 or WOY_RS13315 | -
Hydrolysis of L-alanylglycine | L-alanylglycine + H2O <=> L-alanine + Glycine | cytosol | 3.4.11.23 | WOY_RS14970 or WOY_RS15205 or WOY_RS13315 | -
Hydrolysis of L-alanyl-L-histidine | L-alanyl-L-histidine + H2O <=> L-alanine + L-histidine | cytosol | 3.4.11.23 | WOY_RS14970 or WOY_RS15205 or WOY_RS13315 | -
Hydrolysis of L-alanyl-L-leucine | L-alanyl-L-leucine + H2O <=> L-alanine + L-leucine | cytosol | 3.4.11.23 | WOY_RS14970 or WOY_RS15205 or WOY_RS13315 | -
Hydrolysis of L-alanyl-L-threonine | L-alanyl-L-threonine + H2O <=> L-alanine + L-threonine | cytosol | 3.4.11.23 | WOY_RS14970 or WOY_RS15205 or WOY_RS13315 | -
Hydrolysis of L-methionyl-L-alanine | H2O + L-methionyl-L-alanine <=> L-alanine + L-methionine | cytosol | 3.4.11.23 | WOY_RS14970 or WOY_RS15205 or WOY_RS13315 | -
Hydrolysis of Glycyl-L-methionine | Glycyl-L-methionine + H2O <=> Glycine + L-methionine | cytosol | 3.4.11.23 | WOY_RS14970 or WOY_RS15205 or WOY_RS13315 | -
Hydrolysis of Glycyl-L-asparagine | Glycyl-L-asparagine + H2O <=> L-asparagine + Glycine | cytosol | 3.4.11.23 | WOY_RS14970 or WOY_RS15205 or WOY_RS13315 | -
Hydrolysis of Glycyl-L-aspartate | Glycyl-L-aspartate + H2O <=> L-aspartate + Glycine | cytosol | 3.4.11.23 | WOY_RS14970 or WOY_RS15205 or WOY_RS13315 | -
Hydrolysis of Glycyl-L-glutamine | Glycyl-L-glutamine + H2O <=> L-glutamine + Glycine | cytosol | 3.4.11.23 | WOY_RS14970 or WOY_RS15205 or WOY_RS13315 | -
Hydrolysis of Glycyl-L-glutamate | Glycyl-L-glutamate + H2O <=> L-glutamate + Glycine | cytosol | 3.4.11.23 | WOY_RS14970 or WOY_RS15205 or WOY_RS13315 | -
Hydrolysis of Glycylleucine | Glycylleucine + H2O <=> Glycine + L-leucine | cytosol | 3.4.11.2 | WOY_RS14970 or WOY_RS15205 or WOY_RS13315 | -
Hydrolysis of Glycylphenylalanine | Glycylphenylalanine + H2O <=> Glycine + L-phenylalanine | cytosol | 3.4.11.2 | WOY_RS14970 or WOY_RS15205 or WOY_RS13315 | -
Hydrolysis of Prolylglycine | Glycylproline + H2O <=> Glycine + L-proline | cytosol | 3.4.13.18 | WOY_RS14970 or WOY_RS15205 or WOY_RS13315 | -
Hydrolysis of Glycyl-L-tyrosine | Glycyl-L-tyrosine + H2O <=> Glycine + L-tyrosine | cytosol | 3.4.11.23 | WOY_RS14970 or WOY_RS15205 or WOY_RS13315 | -
Gly-Cys aminopeptidase | Gly-Cys + H2O => L-cysteine + Glycine | cytosol | - | WOY_RS14970 or WOY_RS15205 or WOY_RS13315 | -

Subsystem: Peptide metabolism